Cardiolipin Biosynthesis CL(a-13:0/i-15:0/22:0/22:0) (PW406522)

Organism: Homo sapiens
Category: Metabolic

Description:
Cardiolipin (CL) is an important component of the inner mitochondrial membrane where it constitutes about 20% of the total lipid composition. It is essential for the optimal function of numerous enzymes that are involved in mitochondrial energy metabolism (Wikipedia). Cardiolipin biosynthesis occurs mainly in the mitochondria, but there also exists an alternative synthesis route for CDP-diacylglycerol that takes place in the endoplasmic reticulum. This second route may supplement this pathway. All membrane-localized enzymes are coloured dark green in the image. First, dihydroxyacetone phosphate (or glycerone phosphate) from glycolysis is used by the cytosolic enzyme glycerol-3-phosphate dehydrogenase [NAD(+)] to synthesize sn-glycerol 3-phosphate. Second, the mitochondrial outer membrane enzyme glycerol-3-phosphate acyltransferase esterifies an acyl-group to the sn-1 position of sn-glycerol 3-phosphate to form 1-acyl-sn-glycerol 3-phosphate (lysophosphatidic acid or LPA). Third, the enzyme 1-acyl-sn-glycerol-3-phosphate acyltransferase converts LPA into phosphatidic acid (PA or 1,2-diacyl-sn-glycerol 3-phosphate) by esterifying an acyl-group to the sn-2 position of the glycerol backbone. PA is then transferred to the inner mitochondrial membrane to continue cardiolipin synthesis. Fourth, magnesium-dependent phosphatidate cytidylyltransferase catalyzes the conversion of PA into CDP-diacylglycerol. Fifth, CDP-diacylglycerol--glycerol-3-phosphate 3-phosphatidyltransferase synthesizes phosphatidylglycerophosphate (PGP). Sixth, phosphatidylglycerophosphatase and protein-tyrosine phosphatase dephosphorylates PGP to form phosphatidylglycerol (PG). Last, cardiolipin synthase catalyzes the synthesis of cardiolipin by transferring a phosphatidyl group from a second CDP-diacylglycerol to PG. It requires a divalent metal cation cofactor.

Proteins:
Glycerol-3-phosphate dehydrogenase [NAD(+)], cytoplasmic (GPD1, P21695); 1-Acyl-sn-glycerol-3-phosphate acyltransferase epsilon (AGPAT5, Q9NUQ2); Phosphatidate cytidylyltransferase 2 (CDS2, O95674); CDP-diacylglycerol--glycerol-3-phosphate 3-phosphatidyltransferase, mitochondrial (PGS1, Q32NB8); Phosphatidylglycerophosphatase and protein-tyrosine phosphatase 1 (PTPMT1, Q8WUK0); Cardiolipin synthase (CRLS1, Q9UJA2); Glycerol-3-phosphate acyltransferase

Genes in the diagram:
GPAM

Metabolites:
Anteisotridecanoyl-CoA; CDP-DG(22:0/22:0); CDP-DG(a-13:0/i-15:0); Coenzyme A; Cytidine monophosphate; Cytidine triphosphate; Dihydroxyacetone phosphate; Glycerol 3-phosphate; Hydrogen Ion; Isopentadecanoyl-CoA; LysoPA(a-13:0/0:0); NAD; NADH; PA(a-13:0/i-15:0); PG(16:0/16:0); PGP(a-13:0/i-15:0); Phosphate; Pyrophosphate; Water

Reactions among these elements:
1. Dihydroxyacetone phosphate + NADH => Glycerol 3-phosphate + NAD; catalyst: Glycerol-3-phosphate dehydrogenase [NAD(+)], cytoplasmic (GPD1)
2. Anteisotridecanoyl-CoA + Glycerol 3-phosphate => Coenzyme A + LysoPA(a-13:0/0:0); catalyst: Glycerol-3-phosphate acyltransferase (GPAM)
3. LysoPA(a-13:0/0:0) + Isopentadecanoyl-CoA => PA(a-13:0/i-15:0) + Coenzyme A; catalyst: 1-Acyl-sn-glycerol-3-phosphate acyltransferase epsilon (AGPAT5)
4. Cytidine triphosphate + PA(a-13:0/i-15:0) => Pyrophosphate + CDP-DG(a-13:0/i-15:0); catalyst: Phosphatidate cytidylyltransferase 2 (CDS2)
5. CDP-DG(a-13:0/i-15:0) + Glycerol 3-phosphate => PGP(a-13:0/i-15:0) + Cytidine monophosphate; catalyst: CDP-diacylglycerol--glycerol-3-phosphate 3-phosphatidyltransferase, mitochondrial (PGS1)

References:
PMID 16678169, PMID 21173190, PMID 22409430, PMID 16460752